AGORA2 Escherichia coli P0299438 7: Inositol phosphate metabolism
Organism: Escherichia coli P0299438 7
3 reactions and 1 gene.

1. Myo-Inositol 1-Phosphatase (MI1PP), EC 3.1.3.25
   H2O + 1D-myo-inositol 1-phosphate(2-) => myo-inositol + phosphate  (cytosol)
   Genes: ECP02994387_RS09785
   Rhea 27673; KEGG R01185; MetaNetX MNXR101570

2. Myo-Inositol 3-Phosphatase (MI3PP), EC 3.1.3.25
   H2O + 1D-myo-inositol 3-phosphate(2-) => myo-inositol + phosphate  (cytosol)
   Genes: ECP02994387_RS09785
   Rhea 30742; KEGG R01187; MetaNetX MNXR101574

3. Myo-Inositol 4-Phosphatase (MI4PP), EC 3.1.3.25
   H2O + 1D-myo-inositol 4-phosphate(2-) => myo-inositol + phosphate  (cytosol)
   Genes: ECP02994387_RS09785
   Rhea 30738; KEGG R01186; MetaNetX MNXR101579